Arginine biosynthesis - Acinetobacter sp. C32I
KEGG pathway accx00220
Organism: Acinetobacter sp. C32I
Genes are placed on KEGG's reference pathway by orthology. The organism may not use every step.
Only part of this genome's gene assignments is listed here.
Class: Metabolism > Amino acid metabolism

Ornithine biosynthesis, glutamate => ornithine (module M00028, partly present)
(1) L-Glutamate => N-Acetyl-L-glutamate. Acetyl-CoA + L-Glutamate <=> CoA + N-Acetyl-L-glutamate (R00259, EC 2.3.1.1). Catalysed by amino-acid N-acetyltransferase: argA (NDN13_14700).
(2) N-Acetyl-L-glutamate => N-Acetyl-L-glutamate 5-phosphate. ATP + N-Acetyl-L-glutamate <=> ADP + N-Acetyl-L-glutamate 5-phosphate (R02649, EC 2.7.2.8). Catalysed by acetylglutamate kinase: argB (NDN13_09625).
(3) N-Acetyl-L-glutamate 5-phosphate => N-Acetyl-L-glutamate 5-semialdehyde. N-Acetyl-L-glutamate 5-semialdehyde + Orthophosphate + NADP+ <=> N-Acetyl-L-glutamate 5-phosphate + NADPH + H+ (R03443, EC 1.2.1.38). Catalysed by N-acetyl-gamma-glutamyl-phosphate reductase: argC (NDN13_05570).
(4) N-Acetyl-L-glutamate 5-semialdehyde => N-Acetylornithine. Reaction R02283.
(5) N-Acetylornithine => L-Ornithine. Reaction R00669 or R02282.

Further reactions
* L-Citrulline + L-Aspartate => N-(L-Arginino)succinate. ATP + L-Citrulline + L-Aspartate <=> AMP + Diphosphate + N-(L-Arginino)succinate (R01954, EC 6.3.4.5). Catalysed by argininosuccinate synthase: argG (NDN13_01505).
* L-Glutamine => Carbamoyl phosphate. 2 ATP + L-Glutamine + HCO3- + H2O <=> 2 ADP + Orthophosphate + L-Glutamate + Carbamoyl phosphate (R00575, EC 6.3.5.5). Catalysed by carbamoyl-phosphate synthase small subunit: carA (NDN13_18880).
* L-Glutamate <=> Ammonia. L-Glutamate + NADP+ + H2O <=> 2-Oxoglutarate + Ammonia + NADPH + H+ (R00248, EC 1.4.1.4). Catalysed by glutamate dehydrogenase (NADP+): gdhA (NDN13_19675).
* L-Glutamine => Ammonia. L-Glutamine + H2O <=> L-Glutamate + Ammonia (R00256, EC 6.3.5.5). Catalysed by carbamoyl-phosphate synthase small subunit: carA.
